AGORA2 Escherichia coli BW2952: Vitamin B12 metabolism
Organism: Escherichia coli BW2952
21 reactions and 14 genes.

1. adenosylcobinamide amidohydrolase (ADCOBASr), EC 3.5.1.90
   adenosyl-cobyric acid + 1-Aminopropan-2-ol <=> Adenosyl cobinamide + Water  (cytosol)
   Genes: WP_001300506.1

2. Adenosyl cobinamide kinase (ADOCBIK), EC 2.7.1.156
   Adenosyl cobinamide + ATP => Adenosyl cobinamide phosphate + ADP + proton  (cytosol)
   Genes: BWG_RS09870 or (WP_000951785.1 or BWG_RS00320)

3. Adenosyl cobinamide phosphate guanyltransferase (ACBIPGT), EC 2.7.1.156
   Adenosyl cobinamide phosphate + GTP + proton => Adenosine-GDP-cobinamide + Diphosphate  (cytosol)
   Genes: 595496.3.1958_35.peg

4. Adenosylcobalamin 5-phosphate synthase (ADOCBLS), EC 3.1.3.73
   Adenosine-GDP-cobinamide + N1-(alpha-D-ribosyl)-5,6-dimethylbenzimidazole => Adenosylcobalamin + GMP + proton  (cytosol)
   Genes: 595496.3.1957_37.peg

5. cob(I)alamin adenosyltransferase (CBLAT), EC 2.5.1.17
   ATP + Cob(I)alamin + proton <=> Adenosylcobalamin + triphosphate(5-)  (cytosol)

6. Cobinamide adenyltransferase (CBIAT), EC 2.5.1.17
   ATP + Cobinamide + proton <=> Adenosyl cobinamide + triphosphate(5-)  (cytosol)
   Genes: BWG_RS06065

7. Adenosyl cobinamide kinase (GTP) (ADOCBIK2), EC 2.7.1.156
   Adenosyl cobinamide + GTP => Adenosyl cobinamide phosphate + GDP + proton  (cytosol)
   Genes: BWG_RS09870 or (BWG_RS00320 or WP_000951785.1)

8. adenosylcobinamide-phosphate synthase (ADCPS1), EC 6.3.1.10
   adenosyl-cobyric acid + 1-Aminopropan-2-ol + ATP => Adenosyl cobinamide + ADP + proton + hydrogenphosphate  (cytosol)
   Genes: 595496.3.1051.peg

9. adenosylcobinamide-phosphate synthase (ADCPS2), EC 6.3.1.10
   adenosyl-cobyric acid + D-1-Aminopropan-2-ol O-phosphate + ATP => Adenosyl cobinamide phosphate + ADP + proton + hydrogenphosphate  (cytosol)
   Genes: 595496.3.1051.peg

10. precorrin-4 C11-methyltransferase (CPC4MT), EC 2.1.1.133
   S-Adenosyl-L-methionine + cobalt-precorrin 4 => S-Adenosyl-L-homocysteine + cobalt-precorrin 5 + proton  (cytosol)

11. S adenosyl L methionine precorrin 1 C methyltransferase (P1CM)
   S-Adenosyl-L-methionine + Precorrin 1 <=> S-Adenosyl-L-homocysteine + dihydrosirohydrochlorin  (cytosol)
   Genes: BWG_RS16915

12. S adenosyl L methionine uroporphyrinogen III C methyltransferase (UPP3MT3)
   S-Adenosyl-L-methionine + Uroporphyrinogen III <=> S-Adenosyl-L-homocysteine + proton + Precorrin 1  (cytosol)
   Genes: BWG_RS16915

13. sirohydrochlorin dehydrogenase (NAD) (SHCHD2), EC 1.3.1.76, 2.1.1.107
   dihydrosirohydrochlorin + Nicotinamide adenine dinucleotide => proton + Nicotinamide adenine dinucleotide - reduced + sirohydrochlorin  (cytosol)
   Genes: 595496.3.3344_1.peg or 595496.3.3344_1.peg

14. sirohydrochlorin ferrochelatase (SHCHF), EC 2.1.1.107, 1.3.1.76, 4.99.1.4
   Fe2+ + sirohydrochlorin => 3 proton + Siroheme  (cytosol)
   Genes: BWG_RS16915

15. precorrin-5 C1-methyltransferase (CPC5MT), EC 2.1.1.-
   S-Adenosyl-L-methionine + cobalt-precorrin 5 + Water => Acetaldehyde + S-Adenosyl-L-homocysteine + cobalt-precorrin 6 + proton  (cytosol)

16. Oxygen Independent coproporphyrinogen-III oxidase (CPPPGO2), EC 1.3.99.22
   2 S-Adenosyl-L-methionine + Coproporphyrinogen III => 2 Carbon dioxide + 2 5-Deoxyadenosine + 2 L-methionine + Protoporphyrinogen IX  (cytosol)
   Genes: BWG_RS19540

17. protoporphyrinogen oxidase (anaerobic) (PPPGO3), EC 1.3.3.4
   3 Fumarate + Protoporphyrinogen IX => Protoporphyrin + 3 Succinate  (cytosol)
   Genes: BWG_RS19455

18. cob(II)yrinic acid a,c-diamide reductase (CYRDAR), EC 1.16.8.1
   2 Cob(II)yrinate a,c diamide + Nicotinamide adenine dinucleotide - reduced => 2 Cob(I)yrinate a,c diamide + proton + Nicotinamide adenine dinucleotide  (cytosol)

19. cob(I)yrinic acid a,c-diamide adenosyltransferase (CYRDAAT), EC 2.5.1.17
   ATP + Cob(I)yrinate a,c diamide + proton => Adenosyl cobyrinate diamide + triphosphate(5-)  (cytosol)
   Genes: 595496.3.1204_31.peg

20. L threonine kinase (LTHRK), EC 2.7.1.177
   ATP + L-threonine => ADP + proton + L-Threonine O-3-phosphate  (cytosol)

21. alpha-ribazole 5-phosphate phosphatase (RZ5PP), EC 3.1.3.-
   N1-(5-Phospho-alpha-D-ribosyl)-5,6-dimethylbenzimidazole + Water => hydrogenphosphate + N1-(alpha-D-ribosyl)-5,6-dimethylbenzimidazole  (cytosol)
   Genes: BWG_RS02845